# Microbial metabolism in diverse environments - Streptomyces sp. CNQ-509 (part 2 of 2)
KEGG pathway strc01120
Organism: Streptomyces sp. CNQ-509 (Prokaryotes > Bacteria > Actinomycetota > Streptomyces)
Genes are placed on KEGG's reference pathway by orthology. The organism may not use every step.

Further reactions
- (S)-4-Amino-5-oxopentanoate <=> 5-Aminolevulinate. 5-Aminolevulinate <=> (S)-4-Amino-5-oxopentanoate (R02272, EC 5.4.3.8). Catalysed by glutamate-1-semialdehyde 2,1-aminomutase: AA958_20370, AA958_33550.
- 5-Aminolevulinate <=> Porphobilinogen. 2 5-Aminolevulinate <=> Porphobilinogen + 2 H2O (R00036, EC 4.2.1.24). Catalysed by porphobilinogen synthase: AA958_20210.
- Porphobilinogen <=> Hydroxymethylbilane. 4 Porphobilinogen + H2O <=> Hydroxymethylbilane + 4 Ammonia (R00084, EC 2.5.1.61). Catalysed by hydroxymethylbilane synthase: AA958_20200, AA958_24485.
- Hydroxymethylbilane <=> Uroporphyrinogen III. Hydroxymethylbilane <=> Uroporphyrinogen III + H2O (R03165, EC 4.2.1.75). Catalysed by uroporphyrinogen-III synthase: AA958_10980; uroporphyrinogen III methyltransferase / synthase: AA958_20205.
- Uroporphyrinogen III <=> Precorrin 2. 2 S-Adenosyl-L-methionine + Uroporphyrinogen III <=> 2 S-Adenosyl-L-homocysteine + Precorrin 2 (R03194, EC 2.1.1.107). Catalysed by uroporphyrin-III C-methyltransferase / precorrin-2 dehydrogenase / sirohydrochlorin ferrochelatase: AA958_03490; uroporphyrinogen III methyltransferase / synthase: AA958_20205.
- Precorrin 2 <=> Sirohydrochlorin. Precorrin 2 + NAD+ <=> Sirohydrochlorin + NADH + H+ (R03947, EC 1.3.1.76). Catalysed by uroporphyrin-III C-methyltransferase / precorrin-2 dehydrogenase / sirohydrochlorin ferrochelatase: AA958_03490.
- 3-Phospho-D-glycerate <=> 3-Phosphonooxypyruvate. 3-Phospho-D-glycerate + NAD+ <=> 3-Phosphonooxypyruvate + NADH + H+ (R01513, EC 1.1.1.95). Catalysed by D-3-phosphoglycerate dehydrogenase / 2-oxoglutarate reductase: AA958_25570, AA958_27380, AA958_27940.
- D-Fructose 6-phosphate <=> D-Erythrose 4-phosphate. D-Fructose 6-phosphate + Orthophosphate <=> Acetyl phosphate + D-Erythrose 4-phosphate + H2O (R00761, EC 4.1.2.22). Catalysed by xylulose-5-phosphate/fructose-6-phosphate phosphoketolase: AA958_13840, AA958_29080.
- D-Fructose 6-phosphate <=> D-Fructose 1,6-bisphosphate. Diphosphate + D-Fructose 6-phosphate <=> Orthophosphate + D-Fructose 1,6-bisphosphate (R00764, EC 2.7.1.90). Catalysed by ATP-dependent phosphofructokinase / diphosphate-dependent phosphofructokinase: AA958_06690, AA958_25110.
- D-Ribose 5-phosphate <=> 5-Phospho-alpha-D-ribose 1-diphosphate. ATP + D-Ribose 5-phosphate <=> AMP + 5-Phospho-alpha-D-ribose 1-diphosphate (R01049, EC 2.7.6.1). Catalysed by ribose-phosphate pyrophosphokinase: AA958_12005.
- Hydrogen sulfide + O-Acetyl-L-serine <=> Acetate + L-Cysteine. O-Acetyl-L-serine + Hydrogen sulfide <=> L-Cysteine + Acetate (R00897, EC 2.5.1.47). Catalysed by cysteine synthase: AA958_01830.
- L-Serine <=> 5,10-Methylenetetrahydromethanopterin. L-Serine + 5,6,7,8-Tetrahydromethanopterin <=> 5,10-Methylenetetrahydromethanopterin + Glycine + H2O (R09099, EC 2.1.2.1). Catalysed by glycine hydroxymethyltransferase: glyA, AA958_25375.
- 2-Phospho-D-glycerate <=> 3-Phospho-D-glycerate (R01518, EC 5.4.2.11, 5.4.2.12). Catalysed by 2,3-bisphosphoglycerate-dependent phosphoglycerate mutase: AA958_13490; 2,3-bisphosphoglycerate-independent phosphoglycerate mutase: AA958_29480.
- alpha-D-Glucose 6-phosphate <=> beta-D-Fructose 6-phosphate (R02740, EC 5.3.1.9). Catalysed by glucose-6-phosphate isomerase: AA958_05665; glucose-6-phosphate isomerase, archaeal: AA958_27350.
- Homogentisate <=> 4-Maleylacetoacetate. Homogentisate + Oxygen <=> 4-Maleylacetoacetate (R02519, EC 1.13.11.5). Catalysed by homogentisate 1,2-dioxygenase: AA958_04600.
- Maleylpyruvate <=> 3-Fumarylpyruvate (R03868, EC 5.2.1.4). Catalysed by maleylpyruvate isomerase: AA958_01710, AA958_05740.
- 4-Hydroxybenzoate <=> Phenol. 4-Hydroxybenzoate <=> Phenol + CO2 (R01238, EC 4.1.1.61). Catalysed by flavin prenyltransferase: AA958_20470.
- 3,4-Dihydroxybenzoate <=> 3-Carboxy-cis,cis-muconate. 3,4-Dihydroxybenzoate + Oxygen <=> 3-Carboxy-cis,cis-muconate (R01631, EC 1.13.11.3). Catalysed by protocatechuate 3,4-dioxygenase, alpha subunit: AA958_29250; protocatechuate 3,4-dioxygenase, beta subunit: AA958_29255.
- Formate <=> CO2. Formate + NAD+ <=> H+ + CO2 + NADH (R00519, EC 1.17.1.9). Catalysed by formate dehydrogenase major subunit: AA958_17415.
- 4-Hydroxybenzoate <=> 3,4-Dihydroxybenzoate. 4-Hydroxybenzoate + Oxygen + NADPH + H+ <=> 3,4-Dihydroxybenzoate + NADP+ + H2O (R01298, EC 1.14.13.2). Catalysed by p-hydroxybenzoate 3-monooxygenase: AA958_17210, AA958_29240, AA958_32565.
- S-(Hydroxymethyl)glutathione <=> S-Formylglutathione. S-(Hydroxymethyl)glutathione + NAD+ <=> S-Formylglutathione + NADH + H+ (R06983, EC 1.1.1.284). Catalysed by S-(hydroxymethyl)glutathione dehydrogenase / alcohol dehydrogenase: AA958_04590.
- D-Gluconic acid <=> 6-Phospho-D-gluconate. ATP + D-Gluconic acid <=> ADP + 6-Phospho-D-gluconate (R01737, EC 2.7.1.12). Catalysed by gluconokinase: AA958_18570.
- 2-Dehydro-3-deoxy-D-gluconate <=> (4S)-4,6-Dihydroxy-2,5-dioxohexanoate. 2-Dehydro-3-deoxy-D-gluconate + NAD+ <=> (4S)-4,6-Dihydroxy-2,5-dioxohexanoate + NADH + H+ (R01542, EC 1.1.1.127). Catalysed by 2-dehydro-3-deoxy-D-gluconate 5-dehydrogenase: AA958_14265.
- L-Aspartate 4-semialdehyde <=> (2S,4S)-4-Hydroxy-2,3,4,5-tetrahydrodipicolinate. L-Aspartate 4-semialdehyde + Pyruvate <=> (2S,4S)-4-Hydroxy-2,3,4,5-tetrahydrodipicolinate + H2O (R10147, EC 4.3.3.7). Catalysed by 4-hydroxy-tetrahydrodipicolinate synthase: AA958_04490, AA958_05490, AA958_26425.
- L-2,4-Diaminobutanoate <=> 1,3-Diaminopropane. L-2,4-Diaminobutanoate <=> 1,3-Diaminopropane + CO2 (R07650, EC 4.1.1.86). Catalysed by L-2,4-diaminobutyrate decarboxylase: AA958_06035, AA958_10360.
- Ectoine <=> 5-Hydroxyectoine. Ectoine + 2-Oxoglutarate + Oxygen <=> 5-Hydroxyectoine + Succinate + CO2 (R08050, EC 1.14.11.55). Catalysed by ectoine hydroxylase: AA958_05315.
- 3-Hydroxypimeloyl-CoA <=> 3-Oxopimeloyl-CoA. 3-Hydroxypimeloyl-CoA + NAD+ <=> 3-Oxopimeloyl-CoA + NADH + H+ (R05305, EC 1.1.1.35). Catalysed by 3-hydroxyacyl-CoA dehydrogenase / enoyl-CoA hydratase / 3-hydroxybutyryl-CoA epimerase: AA958_32065.
- 3-Oxopimeloyl-CoA <=> Glutaryl-CoA. 3-Oxopimeloyl-CoA + CoA <=> Glutaryl-CoA + Acetyl-CoA (R05586, EC 2.3.1.16). Catalysed by acetyl-CoA acyltransferase: AA958_06345, AA958_27835.
- Xanthine <=> Urate. Xanthine + NAD+ + H2O <=> Urate + NADH + H+ (R02103, EC 1.17.1.4). Catalysed by xanthine dehydrogenase YagR molybdenum-binding subunit: AA958_27415, AA958_32715; xanthine dehydrogenase YagS FAD-binding subunit: AA958_27420, AA958_32710; xanthine dehydrogenase YagT iron-sulfur-binding subunit: AA958_27425, AA958_32705.
- Urate <=> 5-Hydroxyisourate. Urate + Oxygen + H2O <=> 5-Hydroxyisourate + Hydrogen peroxide (R02106, EC 1.7.3.3). Catalysed by urate oxidase: AA958_28425.
- 5-Hydroxyisourate <=> 5-Hydroxy-2-oxo-4-ureido-2,5-dihydro-1H-imidazole-5-carboxylate. 5-Hydroxyisourate + H2O <=> 5-Hydroxy-2-oxo-4-ureido-2,5-dihydro-1H-imidazole-5-carboxylate (R06601, EC 3.5.2.17). Catalysed by 5-hydroxyisourate hydrolase: AA958_28420.
- 5-Hydroxy-2-oxo-4-ureido-2,5-dihydro-1H-imidazole-5-carboxylate <=> (S)-Allantoin. 5-Hydroxy-2-oxo-4-ureido-2,5-dihydro-1H-imidazole-5-carboxylate <=> (S)-Allantoin + CO2 (R06604, EC 4.1.1.97). Catalysed by 2-oxo-4-hydroxy-4-carboxy-5-ureidoimidazoline decarboxylase: AA958_22010, AA958_28415.
- (S)-Allantoin <=> Allantoate. (S)-Allantoin + H2O <=> Allantoate (R02425, EC 3.5.2.5). Catalysed by allantoinase: AA958_28455.
- Allantoate <=> (S)-Ureidoglycolate + Urea. Allantoate + H2O <=> (S)-Ureidoglycolate + Urea (R02422, EC 3.5.3.4). Catalysed by allantoicase: AA958_28460.
- Urea <=> HCO3- + Ammonia. Urea + 2 H2O <=> HCO3- + 2 Ammonia (R13420, EC 3.5.1.5). Catalysed by urease subunit alpha: ureC (AA958_00320); urease subunit beta: AA958_00315; urease subunit gamma: ureA (AA958_00310).
- Ammonia <=> L-Glutamine. ATP + L-Glutamate + Ammonia <=> ADP + Orthophosphate + L-Glutamine (R00253, EC 6.3.1.2). Catalysed by glutamine synthetase: AA958_03850, AA958_07050, AA958_07130, AA958_07155, AA958_27190, AA958_30365.
- 1,3,7-Trimethyluric acid <=> 3,6,8-Trimethylallantoin. 1,3,7-Trimethyluric acid + Oxygen + 2 H2O <=> 3,6,8-Trimethylallantoin + CO2 + Hydrogen peroxide (R07981, EC 1.7.3.3). Catalysed by urate oxidase: AA958_28425.
- Acrylic acid <=> Propenoyl-CoA. Acetyl-CoA + Acrylic acid <=> Acetate + Propenoyl-CoA (R05509, EC 2.8.3.12). Catalysed by glutaconate CoA-transferase, subunit A: AA958_29265; glutaconate CoA-transferase, subunit B: AA958_29260.
- Acrylic acid <=> Acrylamide. Acrylic acid + Ammonia <=> Acrylamide + H2O (R05551, EC 3.5.1.4). Catalysed by amidase: AA958_04570.
- O-Succinyl-L-homoserine + Hydrogen sulfide <=> L-Homocysteine + Succinate (R01288, EC 2.5.1.48). Catalysed by cystathionine gamma-synthase: AA958_03355, AA958_22340.
- Hydrogen sulfide <=> Sulfite. Sulfite + 3 NADH + 3 H+ <=> Hydrogen sulfide + 3 NAD+ + 3 H2O (R10146). Catalysed by anaerobic sulfite reductase subunit B: AA958_29100.
- Anthranilate <=> Anthraniloyl-CoA. ATP + Anthranilate + CoA <=> AMP + Diphosphate + Anthraniloyl-CoA (R00982, EC 6.2.1.32). Catalysed by 2-aminobenzoate-CoA ligase: AA958_27720.
- Anthraniloyl-CoA <=> 2-Amino-5-oxocyclohex-1-enecarbonyl-CoA. Anthraniloyl-CoA + Oxygen + 2 NADH + 2 H+ <=> 2-Amino-5-oxocyclohex-1-enecarbonyl-CoA + H2O + 2 NAD+ (R03998, EC 1.14.13.40). Catalysed by anthraniloyl-CoA monooxygenase: AA958_27705.
- Anthraniloyl-CoA <=> 2-Amino-5-oxocyclohex-1-enecarbonyl-CoA. Anthraniloyl-CoA + Oxygen + 2 NADPH + 2 H+ <=> 2-Amino-5-oxocyclohex-1-enecarbonyl-CoA + H2O + 2 NADP+ (R03999, EC 1.14.13.40). Catalysed by anthraniloyl-CoA monooxygenase: AA958_27705.
- Thiosulfate <=> Sulfite. Thiosulfate + Cyanide ion <=> Sulfite + Thiocyanate (R01931, EC 2.8.1.1). Catalysed by thiosulfate/3-mercaptopyruvate sulfurtransferase: AA958_13640, AA958_26905.
- D-Glucose 1-phosphate <=> UDP-glucose. UTP + D-Glucose 1-phosphate <=> Diphosphate + UDP-glucose (R00289, EC 2.7.7.9). Catalysed by UTP--glucose-1-phosphate uridylyltransferase: AA958_12350.
- UDP-glucose <=> UDP-glucuronate. UDP-glucose + H2O + 2 NAD+ <=> UDP-glucuronate + 2 NADH + 2 H+ (R00286, EC 1.1.1.22). Catalysed by UDPglucose 6-dehydrogenase: AA958_11470, AA958_25195.
- O-Phospho-L-serine <=> L-Serine. O-Phospho-L-serine + H2O <=> L-Serine + Orthophosphate (R00582, EC 3.1.3.3). Catalysed by phosphoserine phosphatase: AA958_05090, AA958_15920.
- (R)-Lactate <=> Pyruvate. (R)-Lactate + NAD+ <=> Pyruvate + NADH + H+ (R00704, EC 1.1.1.28). Catalysed by D-lactate dehydrogenase: AA958_17715.
- Ethanol <=> Acetaldehyde. Ethanol + NADP+ <=> Acetaldehyde + NADPH + H+ (R00746, EC 1.1.1.2). Catalysed by alcohol dehydrogenase (NADP+): AA958_15600.
- Ethanol <=> Acetaldehyde. Ethanol + NAD+ <=> Acetaldehyde + NADH + H+ (R00754, EC 1.1.1.1). Catalysed by S-(hydroxymethyl)glutathione dehydrogenase / alcohol dehydrogenase: AA958_04590; alcohol dehydrogenase, propanol-preferring: AA958_32010.
- D-Fructose 1-phosphate <=> Glycerone phosphate. D-Fructose 1-phosphate <=> Glycerone phosphate + D-Glyceraldehyde (R02568, EC 4.1.2.13). Catalysed by fructose-bisphosphate aldolase, class II: AA958_17670, AA958_19720.
- alpha-D-Glucose <=> beta-D-Glucose (R01602, EC 5.1.3.3). Catalysed by aldose 1-epimerase: AA958_08205, AA958_08240, AA958_17680.
- beta-D-Glucose <=> beta-D-Glucose 6-phosphate. ATP + beta-D-Glucose <=> ADP + beta-D-Glucose 6-phosphate (R01600, EC 2.7.1.2). Catalysed by glucokinase: AA958_01975, AA958_06730, AA958_19735, AA958_28505, AA958_30815.
- beta-D-Glucose <=> beta-D-Glucose 6-phosphate. Polyphosphate + beta-D-Glucose <=> Polyphosphate + beta-D-Glucose 6-phosphate (R02187, EC 2.7.1.63). Catalysed by polyphosphate glucokinase: AA958_10125.
- alpha-D-Glucose <=> alpha-D-Glucose 6-phosphate. ATP + alpha-D-Glucose <=> ADP + alpha-D-Glucose 6-phosphate (R01786, EC 2.7.1.2). Catalysed by glucokinase: AA958_01975, AA958_06730, AA958_19735, AA958_28505, AA958_30815.
- alpha-D-Glucose <=> alpha-D-Glucose 6-phosphate. Polyphosphate + alpha-D-Glucose <=> Polyphosphate + alpha-D-Glucose 6-phosphate (R02189, EC 2.7.1.63). Catalysed by polyphosphate glucokinase: AA958_10125.
- Butanoyl-CoA <=> Crotonoyl-CoA. Butanoyl-CoA + NADP+ <=> Crotonoyl-CoA + NADPH + H+ (R09738, EC 1.3.1.86). Catalysed by crotonyl-CoA reductase: AA958_28645, AA958_29285.
- myo-Inositol <=> 2,4,6/3,5-Pentahydroxycyclohexanone. myo-Inositol + NAD+ <=> 2,4,6/3,5-Pentahydroxycyclohexanone + NADH + H+ (R01183, EC 1.1.1.18). Catalysed by myo-inositol 2-dehydrogenase / D-chiro-inositol 1-dehydrogenase: AA958_13315, AA958_28480.
- 2,4,6/3,5-Pentahydroxycyclohexanone <=> 3D-3,5/4-Trihydroxycyclohexane-1,2-dione. 2,4,6/3,5-Pentahydroxycyclohexanone <=> 3D-3,5/4-Trihydroxycyclohexane-1,2-dione + H2O (R02782, EC 4.2.1.44). Catalysed by inosose dehydratase: AA958_13320.
- 3D-3,5/4-Trihydroxycyclohexane-1,2-dione <=> 5-Deoxy-D-glucuronate. 3D-3,5/4-Trihydroxycyclohexane-1,2-dione + H2O <=> 5-Deoxy-D-glucuronate (R08603, EC 3.7.1.22). Catalysed by 3D-(3,5/4)-trihydroxycyclohexane-1,2-dione acylhydrolase (decyclizing): AA958_13330.
- 5-Deoxy-D-glucuronate <=> 2-Deoxy-5-keto-D-gluconic acid (R08503, EC 5.3.1.30). Catalysed by 5-deoxy-glucuronate isomerase: AA958_13335.
- 2-Deoxy-5-keto-D-gluconic acid <=> 2-Deoxy-5-keto-D-gluconic acid 6-phosphate. 2-Deoxy-5-keto-D-gluconic acid + ATP <=> 2-Deoxy-5-keto-D-gluconic acid 6-phosphate + ADP (R05661, EC 2.7.1.92). Catalysed by 5-dehydro-2-deoxygluconokinase: AA958_13345.
- Benzoyl phosphate <=> Benzoate. Benzoyl phosphate + H2O <=> Benzoate + Orthophosphate (R01421, EC 3.6.1.7). Catalysed by acylphosphatase: AA958_25860.
- Cholesterol <=> Cholest-4-en-3-one. Cholesterol + Oxygen <=> Cholest-4-en-3-one + Hydrogen peroxide (R01459, EC 1.1.3.6). Catalysed by cholesterol oxidase: AA958_03655.
- Pyridoxine <=> Pyridoxal. Pyridoxine + NADP+ <=> Pyridoxal + NADPH + H+ (R01708, EC 1.1.1.65). Catalysed by pyridoxine 4-dehydrogenase: AA958_08250, AA958_31585.
- Pyridoxamine <=> Pyridoxal. Pyridoxamine + H2O + Oxygen <=> Pyridoxal + Ammonia + Hydrogen peroxide (R01710, EC 1.4.3.5). Catalysed by pyridoxamine 5'-phosphate oxidase: AA958_11585, AA958_13115.
- Pyridoxine <=> Pyridoxal. Pyridoxine + Oxygen <=> Pyridoxal + Hydrogen peroxide (R01711, EC 1.4.3.5). Catalysed by pyridoxamine 5'-phosphate oxidase: AA958_11585, AA958_13115.
- L-Homoserine <=> O-Phospho-L-homoserine. ATP + L-Homoserine <=> ADP + O-Phospho-L-homoserine (R01771, EC 2.7.1.39). Catalysed by homoserine kinase: AA958_24795.
- O-Phospho-L-homoserine <=> L-Threonine. O-Phospho-L-homoserine + H2O <=> L-Threonine + Orthophosphate (R01466, EC 4.2.3.1). Catalysed by threonine synthase: AA958_19780, AA958_24785, AA958_32370.
- L-Threonine <=> Glycine. L-Threonine <=> Glycine + Acetaldehyde (R00751, EC 4.1.2.48). Catalysed by threonine aldolase: AA958_02040.
- L-Homoserine <=> L-Aspartate 4-semialdehyde. L-Homoserine + NAD+ <=> L-Aspartate 4-semialdehyde + NADH + H+ (R01773, EC 1.1.1.3). Catalysed by homoserine dehydrogenase: AA958_24780.
- L-Homoserine <=> L-Aspartate 4-semialdehyde. L-Homoserine + NADP+ <=> L-Aspartate 4-semialdehyde + NADPH + H+ (R01775, EC 1.1.1.3). Catalysed by homoserine dehydrogenase: AA958_24780.
- Pectate <=> 4-(4-Deoxy-alpha-D-gluc-4-enuronosyl)-D-galacturonate. Pectate <=> 4-(4-Deoxy-alpha-D-gluc-4-enuronosyl)-D-galacturonate + Pectate (R02361, EC 4.2.2.2). Catalysed by pectate lyase: AA958_05455, AA958_31685.
- L-Rhamnose <=> L-Rhamnulose (R02437, EC 5.3.1.14). Catalysed by L-rhamnose isomerase / sugar isomerase: AA958_02220.
- L-Rhamnulose <=> L-Rhamnulose 1-phosphate. ATP + L-Rhamnulose <=> ADP + L-Rhamnulose 1-phosphate (R03014, EC 2.7.1.5). Catalysed by rhamnulokinase: AA958_02230.
- Cyclohexanone <=> epsilon-Caprolactone. Cyclohexanone + Oxygen + NADPH + H+ <=> epsilon-Caprolactone + NADP+ + H2O (R02231, EC 1.14.13.22). Catalysed by cyclohexanone monooxygenase: AA958_29960.
- N-Succinyl-LL-2,6-diaminoheptanedioate <=> LL-2,6-Diaminoheptanedioate. N-Succinyl-LL-2,6-diaminoheptanedioate + H2O <=> Succinate + LL-2,6-Diaminoheptanedioate (R02734, EC 3.5.1.18). Catalysed by succinyl-diaminopimelate desuccinylase: AA958_23250.
- LL-2,6-Diaminoheptanedioate <=> meso-2,6-Diaminoheptanedioate (R02735, EC 5.1.1.7). Catalysed by diaminopimelate epimerase: AA958_26580.
- meso-2,6-Diaminoheptanedioate <=> L-Lysine. meso-2,6-Diaminoheptanedioate <=> L-Lysine + CO2 (R00451, EC 4.1.1.20). Catalysed by diaminopimelate decarboxylase: AA958_11555, AA958_24775, AA958_33065.
- 4-Hydroxy-3-methoxy-benzaldehyde <=> Vanillate. 4-Hydroxy-3-methoxy-benzaldehyde + NAD+ + H2O <=> Vanillate + NADH + H+ (R05699, EC 1.2.1.67). Catalysed by vanillin dehydrogenase: AA958_29200.
- L-Fucose <=> L-Fuculose (R03163, EC 5.3.1.25, 5.3.1.3). Catalysed by L-fucose/D-arabinose isomerase: AA958_19885.
- L-Fuculose 1-phosphate <=> (S)-Lactaldehyde + Glycerone phosphate. L-Fuculose 1-phosphate <=> Glycerone phosphate + (S)-Lactaldehyde (R02262, EC 4.1.2.17). Catalysed by L-fuculose-phosphate aldolase: AA958_05270, AA958_31260.
- 2-Hydroxycyclohexan-1-one <=> 1-Oxa-2-oxo-3-hydroxycycloheptane. NADPH + 2-Hydroxycyclohexan-1-one + H+ + Oxygen <=> NADP+ + 1-Oxa-2-oxo-3-hydroxycycloheptane + H2O (R06622, EC 1.14.13.22). Catalysed by cyclohexanone monooxygenase: AA958_29960.
- 3-Hydroxy-2-methylpyridine-5-carboxylate <=> 2-(Acetamidomethylene)succinate. 3-Hydroxy-2-methylpyridine-5-carboxylate + Oxygen + NADH + H+ <=> 2-(Acetamidomethylene)succinate + NAD+ (R03385, EC 1.14.13.242). Catalysed by 2-methyl-3-hydroxypyridine 5-carboxylic acid dioxygenase: AA958_31250.
- 2-(Acetamidomethylene)succinate <=> Succinate semialdehyde. 2-(Acetamidomethylene)succinate + 2 H2O <=> Acetate + Succinate semialdehyde + Ammonia + CO2 (R01649, EC 3.5.1.29). Catalysed by 2-(acetamidomethylene)succinate hydrolase: AA958_31270.
- 3-Hydroxy-2-methylpyridine-5-carboxylate <=> 2-(Acetamidomethylene)succinate. 3-Hydroxy-2-methylpyridine-5-carboxylate + Oxygen + NADPH + H+ <=> 2-(Acetamidomethylene)succinate + NADP+ (R03386, EC 1.14.13.242). Catalysed by 2-methyl-3-hydroxypyridine 5-carboxylic acid dioxygenase: AA958_31250.
- 2-Carboxy-2,5-dihydro-5-oxofuran-2-acetate <=> 2-Oxo-2,3-dihydrofuran-5-acetate. 2-Carboxy-2,5-dihydro-5-oxofuran-2-acetate <=> 2-Oxo-2,3-dihydrofuran-5-acetate + CO2 (R03470, EC 4.1.1.44). Catalysed by 3-oxoadipate enol-lactonase / 4-carboxymuconolactone decarboxylase: AA958_29245.
- D-Allose 6-phosphate <=> D-Allulose 6-phosphate (R09030, EC 5.3.1.6). Catalysed by ribose 5-phosphate isomerase B: AA958_09710.
- 3-Hydroxy-3-(4-methylpent-3-en-1-yl)glutaryl-CoA <=> 7-Methyl-3-oxo-6-octenoyl-CoA. 3-Hydroxy-3-(4-methylpent-3-en-1-yl)glutaryl-CoA <=> 7-Methyl-3-oxo-6-octenoyl-CoA + Acetate (R08090, EC 4.1.3.4). Catalysed by hydroxymethylglutaryl-CoA lyase: AA958_10340.
- 7-Methyl-3-oxo-6-octenoyl-CoA <=> 5-Methylhex-4-enoyl-CoA + Acetyl-CoA. 7-Methyl-3-oxo-6-octenoyl-CoA + CoA <=> 5-Methylhex-4-enoyl-CoA + Acetyl-CoA (R08091, EC 2.3.1.16). Catalysed by acetyl-CoA acyltransferase: AA958_06345, AA958_27835.
- (2E)-5-Methylhexa-2,4-dienoyl-CoA <=> 3-Hydroxy-5-methylhex-4-enoyl-CoA. (2E)-5-Methylhexa-2,4-dienoyl-CoA + H2O <=> 3-Hydroxy-5-methylhex-4-enoyl-CoA (R08093, EC 4.2.1.17). Catalysed by enoyl-CoA hydratase: AA958_25260; 3-hydroxyacyl-CoA dehydrogenase / enoyl-CoA hydratase / 3-hydroxybutyryl-CoA epimerase: AA958_32065.
- 3-Hydroxy-5-methylhex-4-enoyl-CoA <=> 5-Methyl-3-oxo-4-hexenoyl-CoA. 3-Hydroxy-5-methylhex-4-enoyl-CoA + NAD+ <=> 5-Methyl-3-oxo-4-hexenoyl-CoA + NADH + H+ (R08094, EC 1.1.1.35). Catalysed by 3-hydroxyacyl-CoA dehydrogenase / enoyl-CoA hydratase / 3-hydroxybutyryl-CoA epimerase: AA958_32065.
- 5-Methyl-3-oxo-4-hexenoyl-CoA <=> 3-Methylcrotonyl-CoA. 5-Methyl-3-oxo-4-hexenoyl-CoA + CoA <=> 3-Methylcrotonyl-CoA + Acetyl-CoA (R08095, EC 2.3.1.16). Catalysed by acetyl-CoA acyltransferase: AA958_06345, AA958_27835.
- O-Phospho-L-serine <=> 3-Phosphonooxypyruvate. O-Phospho-L-serine + 2-Oxoglutarate <=> 3-Phosphonooxypyruvate + L-Glutamate (R04173, EC 2.6.1.52). Catalysed by phosphoserine aminotransferase: AA958_13170.
- 2,3,4,5-Tetrahydrodipicolinate <=> (2S,4S)-4-Hydroxy-2,3,4,5-tetrahydrodipicolinate. 2,3,4,5-Tetrahydrodipicolinate + NAD+ + H2O <=> (2S,4S)-4-Hydroxy-2,3,4,5-tetrahydrodipicolinate + NADH + H+ (R04198, EC 1.17.1.8). Catalysed by 4-hydroxy-tetrahydrodipicolinate reductase: AA958_26405.
- 2,3,4,5-Tetrahydrodipicolinate <=> (2S,4S)-4-Hydroxy-2,3,4,5-tetrahydrodipicolinate. 2,3,4,5-Tetrahydrodipicolinate + NADP+ + H2O <=> (2S,4S)-4-Hydroxy-2,3,4,5-tetrahydrodipicolinate + NADPH + H+ (R04199, EC 1.17.1.8). Catalysed by 4-hydroxy-tetrahydrodipicolinate reductase: AA958_26405.
- 2,3,4,5-Tetrahydrodipicolinate <=> N-Succinyl-2-L-amino-6-oxoheptanedioate. Succinyl-CoA + 2,3,4,5-Tetrahydrodipicolinate + H2O <=> CoA + N-Succinyl-2-L-amino-6-oxoheptanedioate (R04365, EC 2.3.1.117). Catalysed by 2,3,4,5-tetrahydropyridine-2,6-dicarboxylate N-succinyltransferase: AA958_05545.
- N-Succinyl-LL-2,6-diaminoheptanedioate <=> N-Succinyl-2-L-amino-6-oxoheptanedioate. N-Succinyl-LL-2,6-diaminoheptanedioate + 2-Oxoglutarate <=> N-Succinyl-2-L-amino-6-oxoheptanedioate + L-Glutamate (R04475, EC 2.6.1.17). Catalysed by acetylornithine/N-succinyldiaminopimelate aminotransferase: AA958_03630; N-succinyldiaminopimelate aminotransferase: AA958_17710.
- 1,2-Dichloroethane <=> 2-Chloroethanol. 1,2-Dichloroethane + H2O <=> 2-Chloroethanol + Hydrochloric acid (R05284, EC 3.8.1.5). Catalysed by haloalkane dehalogenase: AA958_16615.
- Chloroacetaldehyde <=> Chloroacetic acid. Chloroacetaldehyde + NAD+ + H2O <=> Chloroacetic acid + NADH + H+ (R05286, EC 1.2.1.3). Catalysed by aldehyde dehydrogenase (NAD+): AA958_04595, AA958_13815, AA958_22140.
- Chloroacetic acid <=> Glycolate. Chloroacetic acid + H2O <=> Glycolate + Hydrochloric acid (R05287, EC 3.8.1.2, 3.8.1.3). Catalysed by 2-haloacid dehalogenase: AA958_02550, AA958_08510, AA958_34045; haloacetate dehalogenase: AA958_10095.
- trans-1,3-Dichloropropene <=> trans-3-Chloro-2-propene-1-ol. trans-1,3-Dichloropropene + H2O <=> trans-3-Chloro-2-propene-1-ol + Hydrochloric acid (R05367, EC 3.8.1.5). Catalysed by haloalkane dehalogenase: AA958_16615.
- trans-3-Chloro-2-propene-1-ol <=> trans-3-Chloroallyl aldehyde. trans-3-Chloro-2-propene-1-ol + NAD+ <=> trans-3-Chloroallyl aldehyde + NADH + H+ (R05233, EC 1.1.1.1). Catalysed by S-(hydroxymethyl)glutathione dehydrogenase / alcohol dehydrogenase: AA958_04590; alcohol dehydrogenase, propanol-preferring: AA958_32010.
- trans-3-Chloroallyl aldehyde <=> trans-3-Chloroacrylic acid. trans-3-Chloroallyl aldehyde + H2O <=> trans-3-Chloroacrylic acid + 2 H+ (R05237, EC 1.2.1.3). Catalysed by aldehyde dehydrogenase (NAD+): AA958_04595, AA958_13815, AA958_22140.
- cis-1,3-Dichloropropene <=> cis-3-Chloro-2-propene-1-ol. cis-1,3-Dichloropropene + H2O <=> cis-3-Chloro-2-propene-1-ol + Hydrochloric acid (R05368, EC 3.8.1.5). Catalysed by haloalkane dehalogenase: AA958_16615.
- cis-3-Chloro-2-propene-1-ol <=> cis-3-Chloroallyl aldehyde. cis-3-Chloro-2-propene-1-ol + NAD+ <=> cis-3-Chloroallyl aldehyde + NADH + H+ (R05234, EC 1.1.1.1). Catalysed by S-(hydroxymethyl)glutathione dehydrogenase / alcohol dehydrogenase: AA958_04590; alcohol dehydrogenase, propanol-preferring: AA958_32010.
- cis-3-Chloroallyl aldehyde <=> cis-3-Chloroacrylic acid. cis-3-Chloroallyl aldehyde + H2O <=> cis-3-Chloroacrylic acid + 2 H+ (R05238, EC 1.2.1.3). Catalysed by aldehyde dehydrogenase (NAD+): AA958_04595, AA958_13815, AA958_22140.
- 1,3,4,6-Tetrachloro-1,4-cyclohexadiene <=> 2,4,5-Trichloro-2,5-cyclohexadiene-1-ol. 1,3,4,6-Tetrachloro-1,4-cyclohexadiene + H2O <=> 2,4,5-Trichloro-2,5-cyclohexadiene-1-ol + Hydrochloric acid (R05369, EC 3.8.1.5). Catalysed by haloalkane dehalogenase: AA958_16615.
- 2,4,5-Trichloro-2,5-cyclohexadiene-1-ol <=> 2,5-Dichloro-2,5-cyclohexadiene-1,4-diol. 2,4,5-Trichloro-2,5-cyclohexadiene-1-ol + H2O <=> 2,5-Dichloro-2,5-cyclohexadiene-1,4-diol + Hydrochloric acid (R05370, EC 3.8.1.5). Catalysed by haloalkane dehalogenase: AA958_16615.
- 2,4-Dichlorophenol <=> 3,5-Dichlorocatechol. 2,4-Dichlorophenol + Oxygen + NADPH + H+ <=> 3,5-Dichlorocatechol + NADP+ + H2O (R03997, EC 1.14.13.20). Catalysed by 2,4-dichlorophenol 6-monooxygenase: AA958_24210.
- Benzoylacetyl-CoA <=> Benzoyl-CoA. Benzoylacetyl-CoA + CoA <=> Benzoyl-CoA + Acetyl-CoA (R05506, EC 2.3.1.16). Catalysed by acetyl-CoA acyltransferase: AA958_06345, AA958_27835.
- 3-(3-Hydroxyphenyl)propanoic acid <=> 3-(2,3-Dihydroxyphenyl)propanoate. 3-(3-Hydroxyphenyl)propanoic acid + Oxygen + NADH + H+ <=> 3-(2,3-Dihydroxyphenyl)propanoate + H2O + NAD+ (R06786, EC 1.14.13.127). Catalysed by 3-(3-hydroxy-phenyl)propionate hydroxylase: AA958_26575.
- Phenylpropanoate <=> cis-3-(Carboxy-ethyl)-3,5-cyclo-hexadiene-1,2-diol. Phenylpropanoate + Oxygen + NADH + H+ <=> cis-3-(Carboxy-ethyl)-3,5-cyclo-hexadiene-1,2-diol + NAD+ (R06782, EC 1.14.12.19). Catalysed by 3-phenylpropionate/trans-cinnamate dioxygenase ferredoxin reductase component: AA958_06635, AA958_08940; 3-phenylpropionate/trans-cinnamate dioxygenase ferredoxin component: AA958_05580, AA958_14035.
- 4-Chlorophenol <=> 4-Chlorocatechol. 4-Chlorophenol + Oxygen + NADPH + H+ <=> 4-Chlorocatechol + NADP+ + H2O (R05441, EC 1.14.13.20). Catalysed by 2,4-dichlorophenol 6-monooxygenase: AA958_24210.
- D-Mannonate <=> 2-Dehydro-3-deoxy-D-gluconate. D-Mannonate <=> 2-Dehydro-3-deoxy-D-gluconate + H2O (R05606, EC 4.2.1.8). Catalysed by mannonate dehydratase: AA958_14220.
- Limonene-1,2-epoxide <=> Limonene-1,2-diol. Limonene-1,2-epoxide + H2O <=> Limonene-1,2-diol (R05784, EC 3.3.2.8). Catalysed by limonene-1,2-epoxide hydrolase: AA958_02805.
- 4-Hydroxyphenacyl alcohol <=> 4-Hydroxybenzoate. 4-Hydroxyphenacyl alcohol + Oxygen <=> 4-Hydroxybenzoate + Formate (R01305, EC 1.13.11.41). Catalysed by 2,4'-dihydroxyacetophenone dioxygenase: AA958_14275.
- 1-Hydroxymethylnaphthalene <=> 1-Naphthaldehyde. 1-Hydroxymethylnaphthalene + NAD+ <=> 1-Naphthaldehyde + NADH + H+ (R06917, EC 1.1.1.1). Catalysed by S-(hydroxymethyl)glutathione dehydrogenase / alcohol dehydrogenase: AA958_04590; alcohol dehydrogenase, propanol-preferring: AA958_32010.
- (2-Naphthyl)methanol <=> 2-Naphthaldehyde. (2-Naphthyl)methanol + NAD+ <=> 2-Naphthaldehyde + NADH + H+ (R06927, EC 1.1.1.1). Catalysed by S-(hydroxymethyl)glutathione dehydrogenase / alcohol dehydrogenase: AA958_04590; alcohol dehydrogenase, propanol-preferring: AA958_32010.
- 2-Phenylacetamide <=> Phenylacetic acid. 2-Phenylacetamide + H2O <=> Phenylacetic acid + Ammonia (R02540, EC 3.5.1.4). Catalysed by amidase: AA958_04570.
- beta-1,2,3,4,5,6-Hexachlorocyclohexane <=> beta-2,3,4,5,6-Pentachlorocyclohexanol. beta-1,2,3,4,5,6-Hexachlorocyclohexane + H2O <=> beta-2,3,4,5,6-Pentachlorocyclohexanol + Hydrochloric acid (R07669, EC 3.8.1.5). Catalysed by haloalkane dehalogenase: AA958_16615.
- beta-2,3,4,5,6-Pentachlorocyclohexanol <=> beta-2,3,5,6-Tetrachloro-1,4-cyclohexanediol. beta-2,3,4,5,6-Pentachlorocyclohexanol + H2O <=> beta-2,3,5,6-Tetrachloro-1,4-cyclohexanediol + Hydrochloric acid (R07670, EC 3.8.1.5). Catalysed by haloalkane dehalogenase: AA958_16615.
- Benzamide <=> Benzoate. Benzamide + H2O <=> Benzoate + Ammonia (R05590, EC 3.5.1.4). Catalysed by amidase: AA958_04570.
- Trinitrotoluene <=> 4-Hydroxylamino-2,6-dinitrotoluene. Trinitrotoluene + 2 NADPH + 2 H+ <=> 4-Hydroxylamino-2,6-dinitrotoluene + 2 NADP+ + H2O (R08014, EC 1.-.-.-). Catalysed by N-ethylmaleimide reductase: AA958_17825.
- Trinitrotoluene <=> 4-Hydroxylamino-2,6-dinitrotoluene. Trinitrotoluene + 2 NADH + 2 H+ <=> 4-Hydroxylamino-2,6-dinitrotoluene + 2 NAD+ + H2O (R08017, EC 1.-.-.-). Catalysed by N-ethylmaleimide reductase: AA958_17825.
- Trinitrotoluene <=> 2-Hydroxylamino-4,6-dinitrotoluene. Trinitrotoluene + 2 NADH + 2 H+ <=> 2-Hydroxylamino-4,6-dinitrotoluene + 2 NAD+ + H2O (R08042, EC 1.-.-.-). Catalysed by N-ethylmaleimide reductase: AA958_17825.
- L-Fucose <=> L-Fucono-1,5-lactone. L-Fucose + NAD+ <=> L-Fucono-1,5-lactone + NADH + H+ (R08926, EC 1.1.1.122). Catalysed by D-threo-aldose 1-dehydrogenase: AA958_04095.
- L-Fucono-1,5-lactone <=> L-Fuconate. L-Fucono-1,5-lactone + H2O <=> L-Fuconate (R10689, EC 3.1.1.120). Catalysed by L-fucono-1,5-lactonase: AA958_04090.
- L-Fuconate <=> 2-Dehydro-3-deoxy-L-fuconate. L-Fuconate <=> 2-Dehydro-3-deoxy-L-fuconate + H2O (R03688, EC 4.2.1.68). Catalysed by L-fuconate dehydratase: AA958_04115.
- (4S)-Limonene-1,2-epoxide <=> (1R,2R,4S)-Limonene-1,2-diol. (4S)-Limonene-1,2-epoxide + H2O <=> (1R,2R,4S)-Limonene-1,2-diol (R09387, EC 3.3.2.8). Catalysed by limonene-1,2-epoxide hydrolase: AA958_02805.
- 1D-chiro-Inositol <=> 1-Keto-D-chiro-inositol. 1D-chiro-Inositol + NAD+ <=> 1-Keto-D-chiro-inositol + NADH + H+ (R09951, EC 1.1.1.369). Catalysed by myo-inositol 2-dehydrogenase / D-chiro-inositol 1-dehydrogenase: AA958_13315, AA958_28480.
- 5-Androstene-3,17-dione <=> Androstenedione (R09955, EC 5.3.3.1). Catalysed by steroid Delta-isomerase: AA958_00655.
- Methanesulfonic acid <=> Sulfite. Methanesulfonic acid + Reduced FMN + Oxygen <=> FMN + Sulfite + H2O + Formaldehyde (R10206, EC 1.14.14.34, 1.14.14.5). Catalysed by FMN reductase: AA958_06325, AA958_14855.
- 3,24-Dioxocholest-4-en-26-oyl-CoA <=> 3-Oxochol-4-en-24-oyl-CoA. 3,24-Dioxocholest-4-en-26-oyl-CoA + CoA <=> 3-Oxochol-4-en-24-oyl-CoA + Propanoyl-CoA (R13467, EC 2.3.1.16). Catalysed by acetyl-CoA acyltransferase: AA958_06345, AA958_27835.
- 3,22-Dioxochol-4-en-24-oyl-CoA <=> 3-Oxopregnene-20-carboxyl-CoA. 3,22-Dioxochol-4-en-24-oyl-CoA + CoA <=> 3-Oxopregnene-20-carboxyl-CoA + Acetyl-CoA (R13471, EC 2.3.1.16). Catalysed by acetyl-CoA acyltransferase: AA958_06345, AA958_27835.
- (2E)-3-[(3aS,4S,5R,7aS)-5-Hydroxy-7a-methyl-1-oxooctahydro-1H-inden-4-yl]prop-2-enoyl-CoA <=> 3-[(3aS,4S,5R,7aS)-5-Hydroxy-7a-methyl-1-oxooctahydro-1H-inden-4-yl]-3-hydroxypropanoyl-CoA. (2E)-3-[(3aS,4S,5R,7aS)-5-Hydroxy-7a-methyl-1-oxooctahydro-1H-inden-4-yl]prop-2-enoyl-CoA + H2O <=> 3-[(3aS,4S,5R,7aS)-5-Hydroxy-7a-methyl-1-oxooctahydro-1H-inden-4-yl]-3-hydroxypropanoyl-CoA (R13477, EC 4.2.1.-). Catalysed by enoyl-CoA hydratase: AA958_04545, AA958_29195.
- 3-[(3aS,4S,5R,7aS)-5-Hydroxy-7a-methyl-1-oxooctahydro-1H-inden-4-yl]-3-oxopropanoyl-CoA <=> (3aS,4S,5R,7aS)-5-Hydroxy-7a-methyl-1-oxooctahydro-1H-indene-4-carboxyl-CoA + Acetyl-CoA. 3-[(3aS,4S,5R,7aS)-5-Hydroxy-7a-methyl-1-oxooctahydro-1H-inden-4-yl]-3-oxopropanoyl-CoA + CoA <=> (3aS,4S,5R,7aS)-5-Hydroxy-7a-methyl-1-oxooctahydro-1H-indene-4-carboxyl-CoA + Acetyl-CoA (R13479, EC 2.3.1.16). Catalysed by acetyl-CoA acyltransferase: AA958_06345, AA958_27835.
- 9-Carboxy-6-methyl-3,7-dioxononanoyl-CoA <=> 7-Carboxy-4-methyl-5-oxoheptanoyl-CoA. 9-Carboxy-6-methyl-3,7-dioxononanoyl-CoA + CoA <=> 7-Carboxy-4-methyl-5-oxoheptanoyl-CoA + Acetyl-CoA (R13483, EC 2.3.1.16). Catalysed by acetyl-CoA acyltransferase: AA958_06345, AA958_27835.

Other genes on the map
- AA958_32050: carnitine dehydratase [K01796; EC 5.1.99.4]
- AA958_07715: 3-alpha,7-alpha, 12-alpha-trihydroxy-5-beta-cholest-24-enoyl-CoA hydratase [K28218; EC 4.2.1.-]

Modules complete in this genome
- Ectoine biosynthesis, aspartate => ectoine (M00033)
- Pentose phosphate pathway (Pentose phosphate cycle) (M00004)
- Pentose phosphate pathway, oxidative phase, glucose-6P => ribulose-5P (M00006)
- Pentose phosphate pathway, non-oxidative phase, fructose-6P => ribose-5P (M00007)
- Assimilatory sulfate reduction, sulfate => H2S (M00176)
- Dissimilatory nitrate reduction, nitrate => ammonia (M00530)
- Phosphate acetyltransferase-acetate kinase pathway, acetyl-CoA => acetate (M00579)
- CAM (Crassulacean acid metabolism), dark (M00168)
